One subsystem of test_model (matthiaskoenig/cy2fluxviz), a genome-scale metabolic model of Escherichia coli str. K-12 substr. MG1655: 10 reactions and 9 genes.

1. phosphoribosylpyrophosphate synthetase, EC 2.7.6.1
   ATP + alpha-D-Ribose 5-phosphate <-> H+ + AMP + 5-Phospho-alpha-D-ribose 1-diphosphate  (cytoplasm)
   Genes: prs [b1207]

2. ATP phosphoribosyltransferase, EC 2.4.2.17
   ATP + 5-Phospho-alpha-D-ribose 1-diphosphate -> Diphosphate + 1-(5-Phosphoribosyl)-ATP  (cytoplasm)
   Genes: hisG [b2019]

3. phosphoribosyl-ATP pyrophosphatase, EC 3.6.1.31
   H2O + 1-(5-Phosphoribosyl)-ATP -> H+ + Diphosphate + 1-(5-Phosphoribosyl)-AMP  (cytoplasm)
   Genes: hisI [b2026]

4. phosphoribosyl-AMP cyclohydrolase, EC 3.5.4.19
   H2O + 1-(5-Phosphoribosyl)-AMP -> 1-(5-Phosphoribosyl)-5-[(5-phosphoribosylamino)methylideneamino]imidazole-4-carboxamide  (cytoplasm)
   Genes: hisI [b2026]

5. 1-(5-phosphoribosyl)-5-[(5-phosphoribosylamino)methylideneamino)imidazole-4-carboxamide isomerase, EC 5.3.1.16
   1-(5-Phosphoribosyl)-5-[(5-phosphoribosylamino)methylideneamino]imidazole-4-carboxamide <-> 5-[(5-phospho-1-deoxyribulos-1-ylamino)methylideneamino]-1-(5-phosphoribosyl)imidazole-4-carboxamide  (cytoplasm)
   Genes: hisA [b2024]

6. Imidazole-glycerol-3-phosphate synthase, EC 2.4.2.-, 4.1.3.-, 4.3.2.
   L-Glutamine + 5-[(5-phospho-1-deoxyribulos-1-ylamino)methylideneamino]-1-(5-phosphoribosyl)imidazole-4-carboxamide -> H+ + L-Glutamate + 5-Amino-1-(5-Phospho-D-ribosyl)imidazole-4-carboxamide + D-erythro-1-(Imidazol-4-yl)glycerol 3-phosphate  (cytoplasm)
   Genes: hisH [b2023] and hisF [b2025]

7. imidazoleglycerol-phosphate dehydratase, EC 4.2.1.19
   D-erythro-1-(Imidazol-4-yl)glycerol 3-phosphate -> H2O + 3-(Imidazol-4-yl)-2-oxopropyl phosphate  (cytoplasm)
   Genes: hisB [b2022]

8. histidinol-phosphate transaminase, EC 2.6.1.9
   L-Glutamate + 3-(Imidazol-4-yl)-2-oxopropyl phosphate -> 2-Oxoglutarate + L-Histidinol phosphate  (cytoplasm)
   Genes: hisC [b2021]

9. histidinol-phosphatase, EC 3.1.3.15
   H2O + L-Histidinol phosphate -> Phosphate + L-Histidinol  (cytoplasm)
   Genes: hisB [b2022]

10. histidinol dehydrogenase, EC 1.1.1.23
   H2O + 2 Nicotinamide adenine dinucleotide + L-Histidinol -> 3 H+ + 2 Nicotinamide adenine dinucleotide - reduced + L-Histidine  (cytoplasm)
   Genes: hisD [b2020]

Genes: hisG, hisD, hisB, hisC, hisH, hisF, hisI, hisA, prs

Subsystem: Histidine Metabolism